Others in Salmonella enterica subsp enterica serovar Enteritidis str CHS44
Subsystem of AGORA2 Salmonella enterica subsp enterica serovar Enteritidis str CHS44, a genome-scale metabolic model of Salmonella enterica subsp enterica serovar Enteritidis str CHS44, version 2.01. It holds 8 reactions and 11 genes.

1. Carnityl-CoA dehydratse, EC 4.2.1.149
   L-Carnitinyl-CoA ⇌ crotonobetainyl-CoA + H2O  (cytosol)
   Genes: SEECHS44_RS38045 or WP_000004387.1

2. 2,3-dihydroxybenzoate adenylate synthase, EC 2.7.7.58
   2,3-Dihydroxybenzoate + ATP + H+ → (2,3-Dihydroxybenzoyl)adenylate + Diphosphate  (cytosol)
   Genes: SEECHS44_RS31010

3. Malonate decarboxylase, EC 4.1.1.89
   Malonate + H+ → Acetate + CO2  (cytosol)
   Genes: unknown gene and WP_000679050.1 and unknown genes

4. Protein arginine iminohydrolase
   L-Arginyl-Protein + H2O + H+ ⇌ Ammonium + Protein L-citrulline  (cytosol)
   Genes: SEECHS44_RS31360

5. NADPH protein-disulfide oxidoreductase
   NADP+ + Protein dithiol ⇌ H+ + NADPH + Protein disulfide  (cytosol)
   Genes: SEECHS44_RS40610

6. Tricarballylate oxidase
   Ubiquinone-8 + Tricarballylate → cis-Aconitate + Ubiquinol-8  (cytosol)
   Genes: SEECHS44_RS33700 and SEECHS44_RS33705

7. triphosphoribosyl-dephospho-CoA synthase
   ATP + Dephospho-CoA + H+ ⇌ Adenine + 2-(5-triphosphoribosyl)-3-dephospho-CoA  (cytosol)
   Genes: SEECHS44_RS38525 or WP_000706208.1

8. Peptide-methionine thioredoxin-disulfide S-oxidoreductase
   H2O + Peptide-L-methionine + Oxidized thioredoxin ⇌ Peptide-L-methionine (R)-S-oxide + Reduced thioredoxin  (cytosol)
   Genes: SEECHS44_RS42295

Genes: SEECHS44_RS38045, WP_000004387.1, SEECHS44_RS31010, WP_000679050.1, SEECHS44_RS31360, SEECHS44_RS40610, SEECHS44_RS33700, SEECHS44_RS33705, SEECHS44_RS38525, WP_000706208.1, SEECHS44_RS42295